AGORA2 Bacillus mycoides CER057: Plant polysaccharide degradation
Organism: Bacillus mycoides CER057
5 reactions and 4 genes.

- Apigenin 7-O-beta-D-glucoside + UDP-apiose <=> Apigenin 7-O-[beta-D-apiosyl-(1->2)-beta-D-glucoside] + H+ + UDP in the cytosol. UDP-apiose:apigenin 7-O-beta-D-glucoside 2-O-beta-D-apiofuranosyltransferase, encoded by IEW_RS20945.
- 2 H2O + Kestose (2 fru, 1 glc inulin-type fructo-oligosaccharide) => 2 D-Fructose + D-glucose in the extracellular space. Beta-2-1 fructan degradation, extracellular (EC 3.2.1.65), no gene assigned.
- 4 H2O + Kestopentaose (4 fru, 1 glc inulin-type fructo-oligosaccharide) => 4 D-Fructose + D-glucose in the extracellular space. Beta-2-1 fructan degradation, extracellular (EC 3.2.1.65), no gene assigned.
- 3 H2O + Kestotetraose (3 fru, 1 glc inulin-type fructo-oligosaccharide) => 3 D-Fructose + D-glucose in the extracellular space. Beta-2-1 fructan degradation, extracellular (EC 3.2.1.65), no gene assigned.
- H2O + Sucrose => D-Fructose + D-glucose in the cytosol. sucrose hydrolyzing enzyme (EC 3.2.1.26), encoded by WP_016120756.1 or WP_002124962.1 or IEW_RS18960.